Pathway: Integrated stress response (ISR) signaling pathway - Helicobacter pylori UM032
KEGG pathway hpyr04156
Organism: Helicobacter pylori UM032 (Prokaryotes > Bacteria > Campylobacterota > Helicobacter)
Projected from a reference pathway through KEGG orthologs, so not all of it need apply to this organism.
Class: Cellular Processes > Cell growth and death

[Genes]
- K747_09710: molecular chaperone Hsp90 [K04079]
- K747_t08244: tRNA-Met [K14230]
- K747_t08270: tRNA-Met [K14230]
- K747_t08272: tRNA-Met [K14230]
- dnaK (K747_09175): molecular chaperone DnaK [K04043]
- groEL (K747_12520): molecular chaperone GroEL [K04077; EC 5.6.1.7]
